Model Exported from COBRA Toolbox (SysBioGTU/iPc610-PrevotellaCopri): Folate Metabolism
Organism: an organism or community that the file does not name
16 reactions and 12 genes.

1. Meso-diaminopimelate D-dehydrogenase
   H2O + NADP+ + meso-2,6-Diaminoheptanedioate <-> H+ + NADPH + Ammonium + L-2-Amino-6-oxopimelate  (cytoplasm)
   Genes: PREVCOP_06709
   Note: Included by getModelFromHomology

2. dihydrofolate reductase, EC 1.5.1.3
   H+ + NADPH + 7,8-Dihydrofolate <-> NADP+ + 5,6,7,8-Tetrahydrofolate  (cytoplasm)
   Genes: folA
   Note: Included by getModelFromHomology

3. tetrahydrofolate NADP oxidoreductase
   2 NADP+ + 5,6,7,8-Tetrahydrofolate <-> H+ + 2 NADPH + Folate  (cytoplasm)
   Genes: folA
   Note: Included by getModelFromHomology

4. TetrahydrofolateL-glutamate gamma-ligase (ADP-forming), EC 6.3.2.17
   L-Glutamate + ATP(4-) + 5,6,7,8-Tetrahydrofolate -> H+ + phosphate + ADP + Tetrahydrofolyl-[Glu](2)  (cytoplasm)
   Genes: folC
   Note: Included by getModelFromHomology

5. formate-tetrahydrofolate ligase, EC 6.3.4.3
   ATP(4-) + 5,6,7,8-Tetrahydrofolate + Formate -> phosphate + ADP + 10-Formyltetrahydrofolate  (cytoplasm)
   Genes: fhs
   Note: Included by getModelFromHomology

6. 10-FormyltetrahydrofolateL-glutamate ligase (ADP-forming)
   4 L-Glutamate + 4 ATP(4-) + 10-Formyltetrahydrofolate -> 4 H+ + 4 phosphate + 4 ADP + 10-formyltetrahydrofolate-[Glu](5)  (cytoplasm)
   Genes: folC
   Note: Included by getModelFromHomology

7. methenyltetrahydrofolate cyclohydrolase, EC 1.5.1.15, 3.5.4.9
   H2O + 5,10-Methenyltetrahydrofolate <-> H+ + 10-Formyltetrahydrofolate  (cytoplasm)
   Genes: fhs or folD
   Note: Included by getModelFromHomology

8. dihydroneopterin aldolase
   Dihydroneopterin -> Glycolaldehyde + 2-Amino-4-hydroxy-6-hydroxymethyl-7,8-dihydropteridine  (cytoplasm)
   Genes: folB
   Note: Included by getModelFromHomology

9. dihydropteroate synthase
   4-Aminobenzoate + 2-Amino-4-hydroxy-6-hydroxymethyl-7,8-dihydropteridine -> H2O + Dihydropteroate  (cytoplasm)
   Genes: folP
   Note: Included by getModelFromHomology

10. 2-amino-4-hydroxy-6-hydroxymethyldihydropteridine diphosphokinase
   ATP(4-) + 2-Amino-4-hydroxy-6-hydroxymethyl-7,8-dihydropteridine -> H+ + AMP + 2-Amino-4-hydroxy-6-hydroxymethyl-7,8-dihydropteridine diphosphate  (cytoplasm)
   Genes: folK
   Note: Included by getModelFromHomology

11. dihydropteroate synthase, EC 2.5.1.15
   4-Aminobenzoate + 2-Amino-4-hydroxy-6-hydroxymethyl-7,8-dihydropteridine diphosphate -> Diphosphate + Dihydropteroate  (cytoplasm)
   Genes: folP
   Note: Included by getModelFromHomology

12. 5-formethyltetrahydrofolate cyclo-ligase, EC 6.3.3.2
   ATP(4-) + 5-Formyltetrahydrofolate -> phosphate + ADP + 5,10-Methenyltetrahydrofolate  (cytoplasm)
   Genes: PREVCOP_03518
   Note: Included by getModelFromHomology

13. methylenetetrahydrofolate dehydrogenase (NADP), EC 1.5.1.5
   NADP+ + 5,10-Methylenetetrahydrofolate <-> NADPH + 5,10-Methenyltetrahydrofolate  (cytoplasm)
   Genes: folD
   Note: Included by getModelFromHomology

14. 5,10-methylenetetrahydrofolate reductase (NADH), EC 1.5.1.20
   H+ + NADH + 5,10-Methylenetetrahydrofolate -> NAD+ + 5-Methyltetrahydrofolate  (cytoplasm)
   Genes: PREVCOP_05162
   Note: Included by getModelFromHomology

15. 5,10-methylenetetrahydrofolatereductase (NADPH), EC 1.5.1.20
   H+ + NADPH + 5,10-Methylenetetrahydrofolate -> NADP+ + 5-Methyltetrahydrofolate  (cytoplasm)
   Genes: PREVCOP_05162
   Note: Included by getModelFromHomology

16. Chorismate L-glutamine aminotransferase, EC 2.6.1.85
   Ammonium + chorismate -> H2O + 4-amino-4-deoxychorismate  (cytoplasm)
   Genes: PREVCOP_03591 or PREVCOP_04481
   Note: Included by getModelFromHomology